One subsystem of Lactobacillus nagelii DSM 13675 (Tjmoutinho/Lactobacillus), a genome-scale metabolic model of Liquorilactobacillus nagelii DSM 13675: 8 reactions and 6 genes.
The model file names no subsystems; reactions are grouped by the subsystem or pathway that their identifiers have in BiGG, VMH, KEGG or MetaCyc, so a group may be only a fragment of its pathway.

reaction | equation | compartment | EC | gene rule | PMID
(S)-malate hydro-lyase (fumarate-forming) | L-Malate <=> H2O + Fumarate | cytosol | 4.2.1.2 | 1122150_._3_._peg_._1940 | -
Isocitrate:NADP+ oxidoreductase (decarboxylating) | NADP + Isocitrate <=> NADPH + H+ + Oxalosuccinate | cytosol | 1.1.1.42 | 1122150_._3_._peg_._2139 | -
oxalosuccinate carboxy-lyase (2-oxoglutarate-forming) | H+ + Oxalosuccinate => CO2 + 2-Oxoglutarate | cytosol | 1.1.1.42, 4.1.1.- | 1122150_._3_._peg_._2139 | -
2-Oxoglutarate:Thiamin diphosphate 2-oxidoreductase(decarboxylating | 2-Oxoglutarate + TPP + H+ => CO2 + 3-Carboxy-1-hydroxypropyl-ThPP | cytosol | 1.2.4.2 | 1122150_._3_._peg_._2414 | -
3-Carboxy-1-hydroxypropyl-ThPP:lipoamde | Lipoamide + 3-Carboxy-1-hydroxypropyl-ThPP <=> TPP + S-Succinyldihydrolipoamide | cytosol | 1.2.4.2 | 1122150_._3_._peg_._2414 | -
isocitrate hydro-lyase (cis-aconitate-forming) | Isocitrate <=> H2O + cis-Aconitate | cytosol | 4.2.1.3 | 1122150_._3_._peg_._2137 | -
citrate hydro-lyase (cis-aconitate-forming) | Citrate <=> H2O + cis-Aconitate | cytosol | 4.2.1.3, 4.2.1.4 | 1122150_._3_._peg_._2137 | -
acetyl-CoA:oxaloacetate C-acetyltransferase (thioester-hydrolysing) | H2O + Acetyl-CoA + Oxaloacetate => CoA + H+ + Citrate | cytosol | 2.3.3.1, 2.3.3.16, 2.3.3.3 | 1122150_._3_._peg_._2138 or 1122150_._3_._peg_._1682 | -

Subsystem: Citrate cycle (TCA cycle)